Valine, leucine and isoleucine biosynthesis in Gardnerella vaginalis AMD
Subsystem of 682147.3 (emmamglass/bacterialvaginosis_interactions), a genome-scale metabolic model of Gardnerella vaginalis AMD. It holds 3 reactions and 3 genes.
The model file names no subsystems; reactions are grouped by the subsystem or pathway that their identifiers have in BiGG, VMH, KEGG or MetaCyc, so a group may be only a fragment of its pathway.
The model names genes by KEGG entries, such as gva:HMPREF0424_1043. These are probably homologs, not this organism's own genes.

1. Acetolactate Synthase (rxn27667_c), EC 2.2.1.6
   Pyruvate + H+ + 2-Oxobutyrate ⇌ CO2 + 2-Aceto-2-hydroxybutanoate  (cytosol)
   Genes: gva:HMPREF0424_1043

2. (S)-2-acetolactate pyruvate-lyase (carboxylating) (rxn30334_c), EC 2.2.1.6, 4.1.3.18
   2 Pyruvate + H+ → CO2 + (2S)-2-hydroxy-2-methyl-3-oxobutanoate  (cytosol)
   Genes: gva:HMPREF0424_1043

3. Valine--Pyruvate Aminotransferase (rxn29946_c), EC 2.6.1.66
   Pyruvate + L-Valine ⇌ L-Alanine + 3-Methyl-2-oxobutanoate  (cytosol)
   Genes: gva:HMPREF0424_0819 or gva:HMPREF0424_1311

Genes: gva:HMPREF0424_1043, gva:HMPREF0424_0819, gva:HMPREF0424_1311